Metabolic pathways - Neisseria meningitidis MC58 (serogroup B) (part 2 of 5)
KEGG pathway nme01100
Organism: Neisseria meningitidis MC58 (serogroup B) (Prokaryotes > Bacteria > Betaproteobacteria > Neisseria)
The steps and any description are KEGG's general ones. This genome's genes are matched to them by orthology.

Histidine biosynthesis, PRPP => histidine (module M00026, complete in this genome):
Step 2: 1-(5-Phospho-D-ribosyl)-ATP <=> Phosphoribosyl-AMP. 1-(5-Phospho-D-ribosyl)-ATP + H2O <=> Phosphoribosyl-AMP + Diphosphate (R04035, EC 3.6.1.31). Catalysed by phosphoribosyl-ATP pyrophosphohydrolase: hisE (NMB0603).
Step 3: Phosphoribosyl-AMP <=> 5-(5-Phospho-D-ribosylaminoformimino)-1-(5-phosphoribosyl)-imidazole-4-carboxamide. Phosphoribosyl-AMP + H2O <=> 5-(5-Phospho-D-ribosylaminoformimino)-1-(5-phosphoribosyl)-imidazole-4-carboxamide (R04037, EC 3.5.4.19). Catalysed by phosphoribosyl-AMP cyclohydrolase: hisI (NMB0627).
Step 4: 5-(5-Phospho-D-ribosylaminoformimino)-1-(5-phosphoribosyl)-imidazole-4-carboxamide <=> N-(5'-Phospho-D-1'-ribulosylformimino)-5-amino-1-(5''-phospho-D-ribosyl)-4-imidazolecarboxamide (R04640, EC 5.3.1.16). Catalysed by phosphoribosylformimino-5-aminoimidazole carboxamide ribotide isomerase: hisA (NMB0629).
Step 5: N-(5'-Phospho-D-1'-ribulosylformimino)-5-amino-1-(5''-phospho-D-ribosyl)-4-imidazolecarboxamide <=> D-erythro-1-(Imidazol-4-yl)glycerol 3-phosphate. N-(5'-Phospho-D-1'-ribulosylformimino)-5-amino-1-(5''-phospho-D-ribosyl)-4-imidazolecarboxamide + L-Glutamine <=> D-erythro-1-(Imidazol-4-yl)glycerol 3-phosphate + 1-(5'-Phosphoribosyl)-5-amino-4-imidazolecarboxamide + L-Glutamate (R04558, EC 4.3.2.10). Catalysed by imidazole glycerol-phosphate synthase subunit HisF: hisF (NMB0628); imidazole glycerol-phosphate synthase subunit HisH: hisH (NMB0630).
Step 6: D-erythro-1-(Imidazol-4-yl)glycerol 3-phosphate <=> 3-(Imidazol-4-yl)-2-oxopropyl phosphate. D-erythro-1-(Imidazol-4-yl)glycerol 3-phosphate <=> 3-(Imidazol-4-yl)-2-oxopropyl phosphate + H2O (R03457, EC 4.2.1.19). Catalysed by imidazoleglycerol-phosphate dehydratase: hisB (NMB1583).
Step 7: 3-(Imidazol-4-yl)-2-oxopropyl phosphate <=> L-Histidinol phosphate. L-Histidinol phosphate + 2-Oxoglutarate <=> 3-(Imidazol-4-yl)-2-oxopropyl phosphate + L-Glutamate (R03243, EC 2.6.1.9). Catalysed by histidinol-phosphate aminotransferase: hisC (NMB1582).
Step 8: L-Histidinol phosphate <=> L-Histidinol. Reaction R03013. No gene is listed for this step.
Step 9: L-Histidinol <=> L-Histidinal. L-Histidinol + NAD+ <=> L-Histidinal + NADH + H+ (R03012, EC 1.1.1.23). Catalysed by histidinol dehydrogenase: hisD (NMB1581).
Step 10: L-Histidinal <=> L-Histidine. L-Histidinal + H2O + NAD+ <=> L-Histidine + NADH + H+ (R01163, EC 1.1.1.23). Catalysed by histidinol dehydrogenase: hisD.

Deoxyribonucleotide biosynthesis, ADP/GDP/CDP/UDP => dATP/dGTP/dCTP/dUTP (module M00053, complete in this genome):
Step 1: ADP <=> dADP. dADP + Thioredoxin disulfide + H2O <=> Thioredoxin + ADP (R02017, EC 1.17.4.1). Catalysed by ribonucleoside-diphosphate reductase alpha chain: nrdA (NMB1291); ribonucleoside-diphosphate reductase beta chain: nrdB (NMB1288).
Step 2: dADP <=> dATP. ATP + dADP <=> ADP + dATP (R01137, EC 2.7.4.6). Catalysed by nucleoside-diphosphate kinase: ndk (NMB1307).
Step 3: New starting compound: GDP <=> dGDP. dGDP + Thioredoxin disulfide + H2O <=> GDP + Thioredoxin (R02019, EC 1.17.4.1). Catalysed by ribonucleoside-diphosphate reductase alpha chain: nrdA; ribonucleoside-diphosphate reductase beta chain: nrdB.
Step 4: dGDP <=> dGTP. ATP + dGDP <=> ADP + dGTP (R01857, EC 2.7.4.6). Catalysed by nucleoside-diphosphate kinase: ndk.
Step 5: New starting compound: CDP <=> dCDP. dCDP + Thioredoxin disulfide + H2O <=> Thioredoxin + CDP (R02024, EC 1.17.4.1). Catalysed by ribonucleoside-diphosphate reductase alpha chain: nrdA; ribonucleoside-diphosphate reductase beta chain: nrdB.
Step 6: dCDP <=> dCTP. ATP + dCDP <=> ADP + dCTP (R02326, EC 2.7.4.6). Catalysed by nucleoside-diphosphate kinase: ndk.
Step 7: New starting compound: UDP <=> dUDP. dUDP + Thioredoxin disulfide + H2O <=> Thioredoxin + UDP (R02018, EC 1.17.4.1). Catalysed by ribonucleoside-diphosphate reductase alpha chain: nrdA; ribonucleoside-diphosphate reductase beta chain: nrdB.
Step 8: dUDP <=> dUTP. ATP + dUDP <=> ADP + dUTP (R02331, EC 2.7.4.6). Catalysed by nucleoside-diphosphate kinase: ndk.

Siroheme biosynthesis, glutamyl-tRNA => siroheme (module M00846, complete in this genome):
Step 1: L-Glutamyl-tRNA(Glu) <=> (S)-4-Amino-5-oxopentanoate. Reaction R04109 (hemA), as in step 2 of module M00121.
Step 2: (S)-4-Amino-5-oxopentanoate <=> 5-Aminolevulinate. Reaction R02272 (hemL), as in step 3 of module M00121.
Step 3: 5-Aminolevulinate <=> Porphobilinogen. Reaction R00036 (hemB), as in step 4 of module M00121.
Step 4: Porphobilinogen <=> Hydroxymethylbilane. Reaction R00084 (hemC), as in step 5 of module M00121.
Step 5: Hydroxymethylbilane <=> Uroporphyrinogen III. Reaction R03165 (NMB0777), as in step 6 of module M00121.
Step 6: Uroporphyrinogen III <=> Precorrin 2. 2 S-Adenosyl-L-methionine + Uroporphyrinogen III <=> 2 S-Adenosyl-L-homocysteine + Precorrin 2 (R03194, EC 2.1.1.107). Catalysed by uroporphyrin-III C-methyltransferase / precorrin-2 dehydrogenase / sirohydrochlorin ferrochelatase: cysG-1 (NMB1156), cysG-2 (NMB1194); uroporphyrin-III C-methyltransferase: NMB0778.
Step 7: Precorrin 2 <=> Sirohydrochlorin. Precorrin 2 + NAD+ <=> Sirohydrochlorin + NADH + H+ (R03947, EC 1.3.1.76). Catalysed by uroporphyrin-III C-methyltransferase / precorrin-2 dehydrogenase / sirohydrochlorin ferrochelatase: cysG-1, cysG-2.
Step 8: Sirohydrochlorin <=> Siroheme. Siroheme + 2 H+ <=> Fe2+ + Sirohydrochlorin (R02864, EC 4.99.1.4). Catalysed by uroporphyrin-III C-methyltransferase / precorrin-2 dehydrogenase / sirohydrochlorin ferrochelatase: cysG-1, cysG-2.

PreQ1 biosynthesis, GTP => 7-Aminomethyl-7-deazaguanine (module M00988, complete in this genome):
Step 1: GTP <=> Formamidopyrimidine nucleoside triphosphate. Reaction R00428 (NMB0803), as in step 1 of module M00126.
Step 2: Formamidopyrimidine nucleoside triphosphate <=> 2,5-Diaminopyrimidine nucleoside triphosphate. Reaction R05046 (NMB0803), as in step 2 of module M00126.
Step 3: 2,5-Diaminopyrimidine nucleoside triphosphate <=> 2,5-Diamino-6-(5'-triphosphoryl-3',4'-trihydroxy-2'-oxopentyl)-amino-4-oxopyrimidine. Reaction R05048 (NMB0803), as in step 3 of module M00126.
Step 4: 2,5-Diamino-6-(5'-triphosphoryl-3',4'-trihydroxy-2'-oxopentyl)-amino-4-oxopyrimidine <=> 7,8-Dihydroneopterin 3'-triphosphate. Reaction R04639 (NMB0803), as in step 4 of module M00126.
Step 5: 7,8-Dihydroneopterin 3'-triphosphate <=> 6-Carboxy-5,6,7,8-tetrahydropterin. 7,8-Dihydroneopterin 3'-triphosphate + H2O <=> 6-Carboxy-5,6,7,8-tetrahydropterin + Acetaldehyde + Triphosphate (R09959, EC 4.1.2.50). Catalysed by 6-pyruvoyltetrahydropterin/6-carboxytetrahydropterin synthase: NMB0527.
Step 6: 6-Carboxy-5,6,7,8-tetrahydropterin <=> 7-Carboxy-7-carbaguanine. 6-Carboxy-5,6,7,8-tetrahydropterin <=> 7-Carboxy-7-carbaguanine + Ammonia (R10002, EC 4.3.99.3). Catalysed by 7-carboxy-7-deazaguanine synthase: NMB0529.
Step 7: 7-Carboxy-7-carbaguanine <=> 7-Cyano-7-carbaguanine. 2 ATP + Ammonia + 7-Carboxy-7-carbaguanine <=> 2 AMP + 2 Diphosphate + 7-Cyano-7-carbaguanine (R09978, EC 6.3.4.20). Catalysed by 7-cyano-7-deazaguanine synthase: NMB0525.
Step 8: 7-Cyano-7-carbaguanine <=> 7-Aminomethyl-7-carbaguanine. 7-Aminomethyl-7-carbaguanine + 2 NADP+ <=> 7-Cyano-7-carbaguanine + 2 NADPH + 2 H+ (R07605, EC 1.7.1.13). Catalysed by 7-cyano-7-deazaguanine reductase: NMB0317.

Methylcitrate cycle (module M00982, complete in this genome):
Step 1: Oxaloacetate + Propanoyl-CoA <=> 2-Methylcitrate. 2-Methylcitrate + CoA <=> Propanoyl-CoA + Oxaloacetate + H2O (R00931, EC 2.3.3.5). Catalysed by 2-methylcitrate synthase: pprC.
Step 2: 2-Methylcitrate <=> 2-Methyl-trans-aconitate. 2-Methylcitrate <=> 2-Methyl-trans-aconitate + H2O (R11263, EC 4.2.1.117). Catalysed by 2-methylcitrate dehydratase (2-methyl-trans-aconitate forming): acnA (NMB0433).
Step 3: 2-Methyl-trans-aconitate <=> (Z)-But-2-ene-1,2,3-tricarboxylate (R11264, EC 5.3.3.-). Catalysed by 2-methylaconitate isomerase: NMB0434.
Step 4: (Z)-But-2-ene-1,2,3-tricarboxylate <=> (2S,3R)-3-Hydroxybutane-1,2,3-tricarboxylate. (2S,3R)-3-Hydroxybutane-1,2,3-tricarboxylate <=> (Z)-But-2-ene-1,2,3-tricarboxylate + H2O (R04425, EC 4.2.1.99). Catalysed by aconitate hydratase 2 / 2-methylisocitrate dehydratase: acnB.
Step 5: (2S,3R)-3-Hydroxybutane-1,2,3-tricarboxylate <=> Succinate. (2S,3R)-3-Hydroxybutane-1,2,3-tricarboxylate <=> Pyruvate + Succinate (R00409, EC 4.1.3.30). Catalysed by methylisocitrate lyase: NMB0430.
Step 6: Succinate <=> Fumarate. Reaction R02164 (sdhA, sdhB, sdhC, sdhD), as in step 8 of module M00009.
Step 7: Fumarate <=> (S)-Malate. Reaction R01082 (fumB, fumC), as in step 9 of module M00009.
Step 8: (S)-Malate <=> Oxaloacetate. Reaction R00361 (yojH), as in step 10 of module M00009.

Shikimate pathway, phosphoenolpyruvate + erythrose-4P => chorismate (module M00022, complete in this genome):
Step 1: Phosphoenolpyruvate + D-Erythrose 4-phosphate <=> 2-Dehydro-3-deoxy-D-arabino-heptonate 7-phosphate. Phosphoenolpyruvate + D-Erythrose 4-phosphate + H2O <=> 2-Dehydro-3-deoxy-D-arabino-heptonate 7-phosphate + Orthophosphate (R01826, EC 2.5.1.54). Catalysed by 3-deoxy-7-phosphoheptulonate synthase: aroG (NMB0307).
Step 2: 2-Dehydro-3-deoxy-D-arabino-heptonate 7-phosphate <=> 3-Dehydroquinate. 2-Dehydro-3-deoxy-D-arabino-heptonate 7-phosphate <=> 3-Dehydroquinate + Orthophosphate (R03083, EC 4.2.3.4). Catalysed by 3-dehydroquinate synthase: aroB (NMB1814).
Step 3: 3-Dehydroquinate <=> 3-Dehydroshikimate. 3-Dehydroquinate <=> 3-Dehydroshikimate + H2O (R03084, EC 4.2.1.10). Catalysed by 3-dehydroquinate dehydratase I: aroD (NMB1446).
Step 4: 3-Dehydroshikimate <=> Shikimate. Shikimate + NADP+ <=> 3-Dehydroshikimate + NADPH + H+ (R02413, EC 1.1.1.25). Catalysed by shikimate dehydrogenase: aroE (NMB0358).
Step 5: Shikimate <=> Shikimate 3-phosphate. ATP + Shikimate <=> ADP + Shikimate 3-phosphate (R02412, EC 2.7.1.71). Catalysed by shikimate kinase: aroK (NMB1813).
Step 6: Shikimate 3-phosphate <=> 5-O-(1-Carboxyvinyl)-3-phosphoshikimate. Phosphoenolpyruvate + Shikimate 3-phosphate <=> Orthophosphate + 5-O-(1-Carboxyvinyl)-3-phosphoshikimate (R03460, EC 2.5.1.19). Catalysed by 3-phosphoshikimate 1-carboxyvinyltransferase: aroA (NMB1432).
Step 7: 5-O-(1-Carboxyvinyl)-3-phosphoshikimate <=> Chorismate. 5-O-(1-Carboxyvinyl)-3-phosphoshikimate <=> Chorismate + Orthophosphate (R01714, EC 4.2.3.5). Catalysed by chorismate synthase: aroC (NMB1680).

UDP-MurNAc biosynthesis, Fru-6P => UDP-MurNAc (module M00995, complete in this genome):
Step 1: D-Fructose 6-phosphate <=> D-Glucosamine 6-phosphate. L-Glutamine + D-Fructose 6-phosphate <=> L-Glutamate + D-Glucosamine 6-phosphate (R00768, EC 2.6.1.16). Catalysed by glutamine---fructose-6-phosphate transaminase (isomerizing): glmS (NMB0031).
Step 2: D-Glucosamine 6-phosphate <=> alpha-D-Glucosamine 1-phosphate. alpha-D-Glucosamine 1-phosphate <=> D-Glucosamine 6-phosphate (R02060, EC 5.4.2.10). Catalysed by phosphoglucosamine mutase: NMB1690.
Step 3: alpha-D-Glucosamine 1-phosphate <=> N-Acetyl-alpha-D-glucosamine 1-phosphate. Acetyl-CoA + alpha-D-Glucosamine 1-phosphate <=> CoA + N-Acetyl-alpha-D-glucosamine 1-phosphate (R05332, EC 2.3.1.157). Catalysed by bifunctional UDP-N-acetylglucosamine pyrophosphorylase / glucosamine-1-phosphate N-acetyltransferase: glmU (NMB0038).
Step 4: N-Acetyl-alpha-D-glucosamine 1-phosphate <=> UDP-N-acetyl-alpha-D-glucosamine. UTP + N-Acetyl-alpha-D-glucosamine 1-phosphate <=> Diphosphate + UDP-N-acetyl-alpha-D-glucosamine (R00416, EC 2.7.7.23). Catalysed by bifunctional UDP-N-acetylglucosamine pyrophosphorylase / glucosamine-1-phosphate N-acetyltransferase: glmU.
Step 5: UDP-N-acetyl-alpha-D-glucosamine <=> UDP-N-acetyl-3-(1-carboxyvinyl)-D-glucosamine. Phosphoenolpyruvate + UDP-N-acetyl-alpha-D-glucosamine <=> UDP-N-acetyl-3-(1-carboxyvinyl)-D-glucosamine + Orthophosphate (R00660, EC 2.5.1.7). Catalysed by UDP-N-acetylglucosamine 1-carboxyvinyltransferase: murA (NMB0011).
Step 6: UDP-N-acetyl-3-(1-carboxyvinyl)-D-glucosamine <=> UDP-N-acetylmuramate. UDP-N-acetylmuramate + NAD+ <=> UDP-N-acetyl-3-(1-carboxyvinyl)-D-glucosamine + NADH + H+ (R03191, EC 1.3.1.98). Catalysed by UDP-N-acetylmuramate dehydrogenase: murB (NMB0811). Alternatively: UDP-N-acetylmuramate + NADP+ <=> UDP-N-acetyl-3-(1-carboxyvinyl)-D-glucosamine + NADPH + H+ (R03192, EC 1.3.1.98). Catalysed by UDP-N-acetylmuramate dehydrogenase: murB.

Tryptophan biosynthesis, chorismate => tryptophan (module M00023, complete in this genome):
Step 1: Chorismate <=> Anthranilate. Chorismate + Ammonia <=> Anthranilate + Pyruvate + H2O (R00985, EC 4.1.3.27). Catalysed by anthranilate synthase component I: trpE (NMB1021); anthranilate synthase component II: pabA (NMB0966). Alternatively: Chorismate + L-Glutamine <=> Anthranilate + Pyruvate + L-Glutamate (R00986, EC 4.1.3.27). Catalysed by anthranilate synthase component I: trpE; anthranilate synthase component II: pabA.
Step 2: Anthranilate <=> N-(5-Phospho-D-ribosyl)anthranilate. N-(5-Phospho-D-ribosyl)anthranilate + Diphosphate <=> Anthranilate + 5-Phospho-alpha-D-ribose 1-diphosphate (R01073, EC 2.4.2.18). Catalysed by anthranilate phosphoribosyltransferase: trpD (NMB0967).
Step 3: N-(5-Phospho-D-ribosyl)anthranilate <=> 1-(2-Carboxyphenylamino)-1-deoxy-D-ribulose 5-phosphate (R03509, EC 5.3.1.24). Catalysed by phosphoribosylanthranilate isomerase: trpF (NMB0688).
Step 4: 1-(2-Carboxyphenylamino)-1-deoxy-D-ribulose 5-phosphate <=> Indoleglycerol phosphate. 1-(2-Carboxyphenylamino)-1-deoxy-D-ribulose 5-phosphate <=> Indoleglycerol phosphate + CO2 + H2O (R03508, EC 4.1.1.48). Catalysed by indole-3-glycerol phosphate synthase: trpC (NMB0275).
Step 5: Indoleglycerol phosphate <=> L-Tryptophan. L-Serine + Indoleglycerol phosphate <=> L-Tryptophan + D-Glyceraldehyde 3-phosphate + H2O (R02722, EC 4.2.1.20). Catalysed by tryptophan synthase alpha chain: trpA (NMB0678); tryptophan synthase beta chain: trpB (NMB0699).

De novo pyrimidine biosynthesis, glutamine (+ PRPP) => UMP (module M00051, complete in this genome):
Step 1: L-Glutamine <=> Carbamoyl phosphate. 2 ATP + L-Glutamine + HCO3- + H2O <=> 2 ADP + Orthophosphate + L-Glutamate + Carbamoyl phosphate (R00575, EC 6.3.5.5). Catalysed by carbamoyl-phosphate synthase large subunit: carB (NMB1855); carbamoyl-phosphate synthase small subunit: carA (NMB1849).
Step 2: Carbamoyl phosphate <=> N-Carbamoyl-L-aspartate. Carbamoyl phosphate + L-Aspartate <=> Orthophosphate + N-Carbamoyl-L-aspartate (R01397, EC 2.1.3.2). Catalysed by aspartate carbamoyltransferase catalytic subunit: pyrB (NMB0106); aspartate carbamoyltransferase regulatory subunit: pyrI (NMB0107).
Step 3: N-Carbamoyl-L-aspartate <=> (S)-Dihydroorotate. (S)-Dihydroorotate + H2O <=> N-Carbamoyl-L-aspartate (R01993, EC 3.5.2.3). Catalysed by dihydroorotase: pyrC (NMB0682).
Step 4: (S)-Dihydroorotate <=> Orotate. (S)-Dihydroorotate + Quinone <=> Orotate + Hydroquinone (R01868, EC 1.3.5.2). Catalysed by dihydroorotate dehydrogenase: pyrD (NMB0221).
Step 5: Orotate + 5-Phospho-alpha-D-ribose 1-diphosphate <=> Orotidine 5'-phosphate. Orotidine 5'-phosphate + Diphosphate <=> Orotate + 5-Phospho-alpha-D-ribose 1-diphosphate (R01870, EC 2.4.2.10). Catalysed by orotate phosphoribosyltransferase: pyrE (NMB1874).
Step 6: Orotidine 5'-phosphate <=> UMP. Orotidine 5'-phosphate <=> UMP + CO2 (R00965, EC 4.1.1.23). Catalysed by orotidine-5'-phosphate decarboxylase: pyrF (NMB0824).

Glycolysis, core module involving three-carbon compounds (module M00002, complete in this genome):
Step 1: Glycerone phosphate <=> D-Glyceraldehyde 3-phosphate. D-Glyceraldehyde 3-phosphate <=> Glycerone phosphate (R01015, EC 5.3.1.1). Catalysed by triosephosphate isomerase (TIM): tpiA (NMB1887).
Step 2: D-Glyceraldehyde 3-phosphate <=> 3-Phospho-D-glyceroyl phosphate. D-Glyceraldehyde 3-phosphate + Orthophosphate + NAD+ <=> 3-Phospho-D-glyceroyl phosphate + NADH + H+ (R01061, EC 1.2.1.12). Catalysed by glyceraldehyde 3-phosphate dehydrogenase (phosphorylating): gapA-1 (NMB0207), gapA-2 (NMB2159).
Step 3: 3-Phospho-D-glyceroyl phosphate <=> 3-Phospho-D-glycerate. ATP + 3-Phospho-D-glycerate <=> ADP + 3-Phospho-D-glyceroyl phosphate (R01512, EC 2.7.2.3). Catalysed by phosphoglycerate kinase: pgk (NMB0010).
Step 4: 3-Phospho-D-glycerate <=> 2-Phospho-D-glycerate. 2-Phospho-D-glycerate <=> 3-Phospho-D-glycerate (R01518, EC 5.4.2.11). Catalysed by 2,3-bisphosphoglycerate-dependent phosphoglycerate mutase: gpm (NMB1604).
Step 5: 2-Phospho-D-glycerate <=> Phosphoenolpyruvate. 2-Phospho-D-glycerate <=> Phosphoenolpyruvate + H2O (R00658, EC 4.2.1.11). Catalysed by enolase 1/2/3: eno (NMB1285).
Step 6: Phosphoenolpyruvate <=> Pyruvate. ATP + Pyruvate <=> ADP + Phosphoenolpyruvate (R00200, EC 2.7.1.40). Catalysed by pyruvate kinase: pykA (NMB0089).

Threonine biosynthesis, aspartate => homoserine => threonine (module M00018, complete in this genome):
Step 1: L-Aspartate <=> 4-Phospho-L-aspartate. Reaction R00480 (lysC), as in step 1 of module M00016.
Step 2: 4-Phospho-L-aspartate <=> L-Aspartate 4-semialdehyde. Reaction R02291 (asd), as in step 2 of module M00016.
Step 3: L-Aspartate 4-semialdehyde <=> L-Homoserine. L-Homoserine + NAD+ <=> L-Aspartate 4-semialdehyde + NADH + H+ (R01773, EC 1.1.1.3). Catalysed by homoserine dehydrogenase: metM (NMB1228). Alternatively: L-Homoserine + NADP+ <=> L-Aspartate 4-semialdehyde + NADPH + H+ (R01775, EC 1.1.1.3). Catalysed by homoserine dehydrogenase: metM.
Step 4: L-Homoserine <=> O-Phospho-L-homoserine. ATP + L-Homoserine <=> ADP + O-Phospho-L-homoserine (R01771, EC 2.7.1.39). Catalysed by homoserine kinase type II: thrB (NMB2029).
Step 5: O-Phospho-L-homoserine <=> L-Threonine. O-Phospho-L-homoserine + H2O <=> L-Threonine + Orthophosphate (R01466, EC 4.2.3.1). Catalysed by threonine synthase: thrC (NMB1046).

Pyrimidine deoxyribonucleotide biosynthesis, UDP => dTTP (module M00938, complete in this genome):
Step 1: UDP <=> dUDP. Reaction R02018 (nrdA, nrdB), as in step 7 of module M00053.
Step 2: dUDP <=> dUTP. Reaction R02331 (ndk), as in step 8 of module M00053.
Step 3: dUTP <=> dUMP. dUTP + H2O <=> dUMP + Diphosphate (R02100, EC 3.6.1.23). Catalysed by dUTP diphosphatase: dut (NMB0893).
Step 4: dUMP <=> dTMP. dUMP + 5,10-Methylenetetrahydrofolate <=> Dihydrofolate + dTMP (R02101, EC 2.1.1.45). Catalysed by thymidylate synthase: thyA (NMB1709).
Step 5: dTMP <=> dTDP. ATP + dTMP <=> ADP + dTDP (R02094, EC 2.7.4.9). Catalysed by dTMP kinase: tmk (NMB0670).
Step 6: dTDP <=> dTTP. ATP + dTDP <=> ADP + dTTP (R02093, EC 2.7.4.6). Catalysed by nucleoside-diphosphate kinase: ndk.

Ornithine biosynthesis, glutamate => ornithine (module M00028, complete in this genome):
Step 1: L-Glutamate <=> N-Acetyl-L-glutamate. Acetyl-CoA + L-Glutamate <=> CoA + N-Acetyl-L-glutamate (R00259, EC 2.3.1.1). Catalysed by glutamate N-acetyltransferase / amino-acid N-acetyltransferase: argJ (NMB2005); amino-acid N-acetyltransferase: argA (NMB1876).
Step 2: N-Acetyl-L-glutamate <=> N-Acetyl-L-glutamate 5-phosphate. ATP + N-Acetyl-L-glutamate <=> ADP + N-Acetyl-L-glutamate 5-phosphate (R02649, EC 2.7.2.8). Catalysed by acetylglutamate kinase: argB (NMB1074).
Step 3: N-Acetyl-L-glutamate 5-phosphate <=> N-Acetyl-L-glutamate 5-semialdehyde. N-Acetyl-L-glutamate 5-semialdehyde + Orthophosphate + NADP+ <=> N-Acetyl-L-glutamate 5-phosphate + NADPH + H+ (R03443, EC 1.2.1.38). Catalysed by N-acetyl-gamma-glutamyl-phosphate reductase: argC (NMB1787).
Step 4: N-Acetyl-L-glutamate 5-semialdehyde <=> N-Acetylornithine. N-Acetylornithine + 2-Oxoglutarate <=> N-Acetyl-L-glutamate 5-semialdehyde + L-Glutamate (R02283, EC 2.6.1.11). Catalysed by acetylornithine/N-succinyldiaminopimelate aminotransferase: argD.
Step 5: N-Acetylornithine <=> L-Ornithine. N-Acetylornithine + L-Glutamate <=> L-Ornithine + N-Acetyl-L-glutamate (R02282, EC 2.3.1.35). Catalysed by glutamate N-acetyltransferase / amino-acid N-acetyltransferase: argJ.

Guanine ribonucleotide biosynthesis, IMP => GDP,GTP (module M00050, complete in this genome):
Step 1: IMP <=> Xanthosine 5'-phosphate. IMP + NAD+ + H2O <=> Xanthosine 5'-phosphate + NADH + H+ (R01130, EC 1.1.1.205). Catalysed by IMP dehydrogenase: guaB (NMB1201).
Step 2: Xanthosine 5'-phosphate <=> GMP. ATP + Xanthosine 5'-phosphate + Ammonia <=> AMP + Diphosphate + GMP (R01230, EC 6.3.5.2). Catalysed by GMP synthase (glutamine-hydrolysing): guaA (NMB1920). Alternatively: ATP + Xanthosine 5'-phosphate + L-Glutamine + H2O <=> AMP + Diphosphate + GMP + L-Glutamate (R01231, EC 6.3.5.2). Catalysed by GMP synthase (glutamine-hydrolysing): guaA.
Step 3: GMP <=> GDP. ATP + GMP <=> ADP + GDP (R00332, EC 2.7.4.8). Catalysed by guanylate kinase: gmk (NMB1661).
Step 4: GDP <=> GTP. ATP + GDP <=> ADP + GTP (R00330, EC 2.7.4.6). Catalysed by nucleoside-diphosphate kinase: ndk.

Pyrimidine ribonucleotide biosynthesis, UMP => UDP/UTP,CDP/CTP (module M00052, complete in this genome):
Step 1: UMP <=> UDP. ATP + UMP <=> ADP + UDP (R00158, EC 2.7.4.22). Catalysed by uridylate kinase: pyrH (NMB2103).
Step 2: UDP <=> UTP. ATP + UDP <=> ADP + UTP (R00156, EC 2.7.4.6). Catalysed by nucleoside-diphosphate kinase: ndk.
Step 3: UTP <=> CTP. ATP + UTP + Ammonia <=> ADP + Orthophosphate + CTP (R00571, EC 6.3.4.2). Catalysed by CTP synthase: pyrG (NMB1554). Alternatively: ATP + UTP + L-Glutamine + H2O <=> ADP + Orthophosphate + CTP + L-Glutamate (R00573, EC 6.3.4.2). Catalysed by CTP synthase: pyrG.
Step 4: CTP <=> CDP. ATP + CDP <=> ADP + CTP (R00570, EC 2.7.4.6). Catalysed by nucleoside-diphosphate kinase: ndk.

ADP-LDmanHep biosynthesis, sedoheptulose-7P => ADP-LDmanHep (module M00064, complete in this genome):
Step 1: Sedoheptulose 7-phosphate <=> D-glycero-beta-D-manno-Heptose 7-phosphate (R05645, EC 5.3.1.28). Catalysed by D-sedoheptulose 7-phosphate isomerase: gmhA (NMB2090).
Step 2: D-glycero-beta-D-manno-Heptose 7-phosphate <=> D-glycero-beta-D-manno-Heptose 1,7-bisphosphate. ATP + D-glycero-beta-D-manno-Heptose 7-phosphate <=> ADP + D-glycero-beta-D-manno-Heptose 1,7-bisphosphate (R05646, EC 2.7.1.167). Catalysed by D-glycero-beta-D-manno-heptose-7-phosphate kinase: NMB0825.
Step 3: D-glycero-beta-D-manno-Heptose 1,7-bisphosphate <=> D-glycero-beta-D-manno-Heptose 1-phosphate. D-glycero-beta-D-manno-Heptose 1,7-bisphosphate + H2O <=> D-glycero-beta-D-manno-Heptose 1-phosphate + Orthophosphate (R05647, EC 3.1.3.82). Catalysed by D-glycero-D-manno-heptose 1,7-bisphosphate phosphatase: NMB2033.
Step 4: D-glycero-beta-D-manno-Heptose 1-phosphate <=> ADP-D-glycero-beta-D-manno-heptose. ATP + D-glycero-beta-D-manno-Heptose 1-phosphate <=> Diphosphate + ADP-D-glycero-beta-D-manno-heptose (R05644, EC 2.7.7.70). Catalysed by D-glycero-beta-D-manno-heptose 1-phosphate adenylyltransferase: aut (NMB2076).
Step 5: ADP-D-glycero-beta-D-manno-heptose <=> ADP-L-glycero-beta-D-manno-heptose (R05176, EC 5.1.3.20). Catalysed by ADP-L-glycero-D-manno-heptose 6-epimerase: rfaD (NMB0828).

NAD biosynthesis, aspartate => quinolinate => NAD (module M00115, complete in this genome):
Step 1: L-Aspartate <=> Iminoaspartate. L-Aspartate + Oxygen <=> Iminoaspartate + Hydrogen peroxide (R00481, EC 1.4.3.16). Catalysed by L-aspartate oxidase: nadB (NMB0392).
Step 2: Iminoaspartate <=> Quinolinate. Quinolinate + 2 H2O + Orthophosphate <=> Iminoaspartate + Glycerone phosphate (R04292, EC 2.5.1.72). Catalysed by quinolinate synthase: nadA (NMB0394).
Step 3: Quinolinate <=> Nicotinate D-ribonucleotide. Nicotinate D-ribonucleotide + Diphosphate + CO2 <=> Quinolinate + 5-Phospho-alpha-D-ribose 1-diphosphate (R03348, EC 2.4.2.19). Catalysed by nicotinate-nucleotide pyrophosphorylase (carboxylating): nadC (NMB0396).
Step 4: Nicotinate D-ribonucleotide <=> Deamino-NAD+. ATP + Nicotinate D-ribonucleotide <=> Diphosphate + Deamino-NAD+ (R03005, EC 2.7.7.18). Catalysed by nicotinate-nucleotide adenylyltransferase: NMB2024.
Step 5: Deamino-NAD+ <=> NAD+. ATP + Deamino-NAD+ + Ammonia <=> AMP + Diphosphate + NAD+ (R00189, EC 6.3.1.5). Catalysed by NAD+ synthase: NMB1364.

Coenzyme A biosynthesis, pantothenate => CoA (module M00120, complete in this genome):
Step 1: Pantothenate <=> D-4'-Phosphopantothenate. ATP + Pantothenate <=> ADP + D-4'-Phosphopantothenate (R03018, EC 2.7.1.33). Catalysed by biotin---[acetyl-CoA-carboxylase] ligase / type III pantothenate kinase: NMB2075.
Step 2: D-4'-Phosphopantothenate <=> (R)-4'-Phosphopantothenoyl-L-cysteine. CTP + D-4'-Phosphopantothenate + L-Cysteine <=> CMP + Diphosphate + (R)-4'-Phosphopantothenoyl-L-cysteine (R04231, EC 6.3.2.5). Catalysed by phosphopantothenoylcysteine decarboxylase / phosphopantothenate---cysteine ligase: coaBC (NMB1658).
Step 3: (R)-4'-Phosphopantothenoyl-L-cysteine <=> Pantetheine 4'-phosphate. (R)-4'-Phosphopantothenoyl-L-cysteine <=> Pantetheine 4'-phosphate + CO2 (R03269, EC 4.1.1.36). Catalysed by phosphopantothenoylcysteine decarboxylase / phosphopantothenate---cysteine ligase: coaBC.
Step 4: Pantetheine 4'-phosphate <=> Dephospho-CoA. ATP + Pantetheine 4'-phosphate <=> Diphosphate + Dephospho-CoA (R03035, EC 2.7.7.3). Catalysed by pantetheine-phosphate adenylyltransferase: kdtB (NMB2019).
Step 5: Dephospho-CoA <=> CoA. ATP + Dephospho-CoA <=> ADP + CoA (R00130, EC 2.7.1.24). Catalysed by dephospho-CoA kinase: NMB0331.

Biotin biosynthesis, pimeloyl-ACP/CoA => biotin (module M00123, complete in this genome):
Step 1: Pimeloyl-[acyl-carrier protein] <=> 8-Amino-7-oxononanoate. Pimeloyl-[acyl-carrier protein] + L-Alanine <=> 8-Amino-7-oxononanoate + Acyl-carrier protein + CO2 (R10124, EC 2.3.1.47). Catalysed by 8-amino-7-oxononanoate synthase: bioF (NMB0472).
Step 2: New starting compound: Pimeloyl-CoA <=> 8-Amino-7-oxononanoate. Pimeloyl-CoA + L-Alanine <=> 8-Amino-7-oxononanoate + CoA + CO2 (R03210, EC 2.3.1.47). Catalysed by 8-amino-7-oxononanoate synthase: bioF.
Step 3: 8-Amino-7-oxononanoate <=> 7,8-Diaminononanoate. S-Adenosyl-L-methionine + 8-Amino-7-oxononanoate <=> S-Adenosyl-4-methylthio-2-oxobutanoate + 7,8-Diaminononanoate (R03231, EC 2.6.1.62). Catalysed by adenosylmethionine---8-amino-7-oxononanoate aminotransferase: bioA (NMB0732).
Step 4: 7,8-Diaminononanoate <=> Dethiobiotin. ATP + 7,8-Diaminononanoate + CO2 <=> ADP + Orthophosphate + Dethiobiotin (R03182, EC 6.3.3.3). Catalysed by dethiobiotin synthetase: bioD (NMB0733).
Step 5: Dethiobiotin <=> Biotin. Dethiobiotin + Sulfur donor + 2 S-Adenosyl-L-methionine + 2 e- + 2 H+ <=> Biotin + 2 L-Methionine + 2 5'-Deoxyadenosine (R01078, EC 2.8.1.6). Catalysed by biotin synthase: bioB-1 (NMB1146), bioB-2 (NMB1184).

Adenine ribonucleotide biosynthesis, IMP => ADP,ATP (module M00049, complete in this genome):
Step 1: IMP <=> N6-(1,2-Dicarboxyethyl)-AMP. GTP + IMP + L-Aspartate <=> GDP + Orthophosphate + N6-(1,2-Dicarboxyethyl)-AMP (R01135, EC 6.3.4.4). Catalysed by adenylosuccinate synthase: purA (NMB0815).
Step 2: N6-(1,2-Dicarboxyethyl)-AMP <=> AMP. N6-(1,2-Dicarboxyethyl)-AMP <=> Fumarate + AMP (R01083, EC 4.3.2.2). Catalysed by adenylosuccinate lyase: purB.
Step 3: AMP <=> ADP. ATP + AMP <=> 2 ADP (R00127, EC 2.7.4.3). Catalysed by adenylate kinase: adk (NMB0823).
Step 4: ADP <=> ATP. ATP + NDP <=> ADP + Nucleoside triphosphate (R00331, EC 2.7.4.6). Catalysed by nucleoside-diphosphate kinase: ndk.

CMP-KDO biosynthesis, ribulose-5P => CMP-KDO (module M00063, complete in this genome):
Step 1: D-Ribulose 5-phosphate <=> D-Arabinose 5-phosphate. D-Arabinose 5-phosphate <=> D-Ribulose 5-phosphate (R01530, EC 5.3.1.13). Catalysed by arabinose-5-phosphate isomerase: NMB0352.
Step 2: D-Arabinose 5-phosphate <=> 3-Deoxy-D-manno-octulosonate 8-phosphate. 3-Deoxy-D-manno-octulosonate 8-phosphate + Orthophosphate <=> Phosphoenolpyruvate + D-Arabinose 5-phosphate + H2O (R03254, EC 2.5.1.55). Catalysed by 2-dehydro-3-deoxyphosphooctonate aldolase (KDO 8-P synthase): kdsA (NMB1283).
Step 3: 3-Deoxy-D-manno-octulosonate 8-phosphate <=> 3-Deoxy-D-manno-octulosonate. 3-Deoxy-D-manno-octulosonate 8-phosphate + H2O <=> 3-Deoxy-D-manno-octulosonate + Orthophosphate (R03350, EC 3.1.3.45). Catalysed by 3-deoxy-D-manno-octulosonate 8-phosphate phosphatase (KDO 8-P phosphatase): NMB0353.
Step 4: 3-Deoxy-D-manno-octulosonate <=> CMP-3-deoxy-D-manno-octulosonate. CTP + 3-Deoxy-D-manno-octulosonate <=> Diphosphate + CMP-3-deoxy-D-manno-octulosonate (R03351, EC 2.7.7.38). Catalysed by 3-deoxy-manno-octulosonate cytidylyltransferase (CMP-KDO synthetase): kdsB (NMB0675).

Entner-Doudoroff pathway, glucose-6P => glyceraldehyde-3P + pyruvate (module M00008, complete in this genome):
Step 1: beta-D-Glucose 6-phosphate <=> D-Glucono-1,5-lactone 6-phosphate. Reaction R02736 (zwf), as in step 1 of module M00004.
Step 2: D-Glucono-1,5-lactone 6-phosphate <=> 6-Phospho-D-gluconate. Reaction R02035 (NMB1391), as in step 2 of module M00004.
Step 3: 6-Phospho-D-gluconate <=> 2-Dehydro-3-deoxy-6-phospho-D-gluconate. 6-Phospho-D-gluconate <=> 2-Dehydro-3-deoxy-6-phospho-D-gluconate + H2O (R02036, EC 4.2.1.12). Catalysed by phosphogluconate dehydratase: edd (NMB1393).
Step 4: 2-Dehydro-3-deoxy-6-phospho-D-gluconate <=> D-Glyceraldehyde 3-phosphate + Pyruvate (R05605, EC 4.1.2.14). Catalysed by 2-dehydro-3-deoxyphosphogluconate aldolase / (4S)-4-hydroxy-2-oxoglutarate aldolase: eda (NMB1394).

Leucine biosynthesis, 2-oxoisovalerate => 2-oxoisocaproate (module M00432, complete in this genome):
Step 1: 3-Methyl-2-oxobutanoic acid + Acetyl-CoA <=> alpha-Isopropylmalate. alpha-Isopropylmalate + CoA <=> Acetyl-CoA + 3-Methyl-2-oxobutanoic acid + H2O (R01213, EC 2.3.3.13). Catalysed by 2-isopropylmalate synthase: leuA (NMB1070).
Step 2: alpha-Isopropylmalate => (2R,3S)-3-Isopropylmalate. alpha-Isopropylmalate <=> 2-Isopropylmaleate + H2O (R03968, EC 4.2.1.33). Catalysed by 3-isopropylmalate/(R)-2-methylmalate dehydratase large subunit: leuC (NMB1036); 3-isopropylmalate/(R)-2-methylmalate dehydratase small subunit: leuD (NMB1034). Then: (2R,3S)-3-Isopropylmalate <=> 2-Isopropylmaleate + H2O (R04001, EC 4.2.1.33). Catalysed by 3-isopropylmalate/(R)-2-methylmalate dehydratase large subunit: leuC; 3-isopropylmalate/(R)-2-methylmalate dehydratase small subunit: leuD.
Step 3: (2R,3S)-3-Isopropylmalate <=> 4-Methyl-2-oxopentanoate. (2R,3S)-3-Isopropylmalate + NAD+ <=> (2S)-2-Isopropyl-3-oxosuccinate + NADH + H+ (R04426, EC 1.1.1.85). Catalysed by 3-isopropylmalate dehydrogenase: leuB (NMB1031). Then: 4-Methyl-2-oxopentanoate + CO2 <=> (2S)-2-Isopropyl-3-oxosuccinate (R01652). Non-enzymatic.

Fatty acid biosynthesis, initiation (module M00082, complete in this genome):
Step 1: Acetyl-CoA <=> Malonyl-CoA. ATP + Acetyl-CoA + HCO3- <=> ADP + Orthophosphate + Malonyl-CoA (R00742, EC 6.4.1.2). Catalysed by acetyl-CoA carboxylase, biotin carboxylase subunit: accC (NMB1861); acetyl-CoA carboxylase carboxyl transferase subunit alpha: accA-1 (NMB1139), accA-2 (NMB1177); acetyl-CoA carboxylase carboxyl transferase subunit beta: accD (NMB0679); acetyl-CoA carboxylase biotin carboxyl carrier protein: accB (NMB1860).
Step 2: Malonyl-CoA <=> Malonyl-[acyl-carrier protein]. Malonyl-CoA + Acyl-carrier protein <=> CoA + Malonyl-[acyl-carrier protein] (R01626, EC 2.3.1.39). Catalysed by [acyl-carrier-protein] S-malonyltransferase: fabD (NMB1918).
Step 3: From the substrate of step 1: Acetyl-CoA <=> Acetyl-[acyl-carrier protein]. Reaction R01624. No gene is listed for this step.
Step 4: Acetyl-[acyl-carrier protein] + Malonyl-[acyl-carrier protein] <=> Acetoacetyl-[acp]. Reaction R04355 (fabF-1, fabF-2), as in step 1 of module M00083.
- Alternative to steps 3-4: Acetyl-CoA + Malonyl-[acyl-carrier protein] <=> Acetoacetyl-[acp]. Acetyl-CoA + Malonyl-[acyl-carrier protein] <=> Acetoacetyl-[acp] + CoA + CO2 (R10707, EC 2.3.1.180). Catalysed by 3-oxoacyl-[acyl-carrier-protein] synthase III: fabH (NMB1916).

dTDP-L-Rha biosynthesis, Glc-1P => dTDP-L-Rha (module M00793, complete in this genome):
Step 1: D-Glucose 1-phosphate <=> dTDP-glucose. dTTP + D-Glucose 1-phosphate <=> Diphosphate + dTDP-glucose (R02328, EC 2.7.7.24). Catalysed by glucose-1-phosphate thymidylyltransferase: rfbA-1 (NMB0062), rfbA-2 (NMB0080).
Step 2: dTDP-glucose <=> dTDP-4-oxo-6-deoxy-D-glucose. dTDP-glucose <=> dTDP-4-oxo-6-deoxy-D-glucose + H2O (R06513, EC 4.2.1.46). Catalysed by dTDP-glucose 4,6-dehydratase: rfbB-1 (NMB0063), rfbB-2 (NMB0079).
Step 3: dTDP-4-oxo-6-deoxy-D-glucose <=> dTDP-4-dehydro-beta-L-rhamnose (R06514, EC 5.1.3.13). Catalysed by dTDP-4-dehydrorhamnose 3,5-epimerase: NMB0081.
Step 4: dTDP-4-dehydro-beta-L-rhamnose <=> dTDP-L-rhamnose. dTDP-L-rhamnose + NADP+ <=> dTDP-4-dehydro-beta-L-rhamnose + NADPH + H+ (R02777, EC 1.1.1.133). Catalysed by dTDP-4-dehydrorhamnose reductase: NMB0756.

Lipoic acid biosynthesis, plants and bacteria, octanoyl-ACP => dihydrolipoyl-E2/H (module M00881, complete in this genome):
Step 1: Octanoyl-[acp] <=> [Lipoyl-carrier protein E2]-N6-octanoyl-L-lysine. Octanoyl-[acp] + Lipoyl-carrier protein E2 <=> [Lipoyl-carrier protein E2]-N6-octanoyl-L-lysine + Acyl-carrier protein (R12427, EC 2.3.1.181). Catalysed by lipoyl(octanoyl) transferase: lipB (NMB1217).
Step 2: [Lipoyl-carrier protein E2]-N6-octanoyl-L-lysine <=> Enzyme N6-(dihydrolipoyl)lysine. [Lipoyl-carrier protein E2]-N6-octanoyl-L-lysine + [Fe-S] cluster scaffold protein carrying a [4Fe-4S]2+ cluster + 2 S-Adenosyl-L-methionine + 2 Reduced [2Fe-2S] ferredoxin + 8 H+ <=> Enzyme N6-(dihydrolipoyl)lysine + [Fe-S] cluster scaffold protein + 2 Hydrogen sulfide + 4 Fe2+ + 2 L-Methionine + 2 5'-Deoxyadenosine + 2 Oxidized [2Fe-2S] ferredoxin (R12423, EC 2.8.1.8). Catalysed by lipoyl synthase: lipA (NMB1216).
